Alanine, aspartate and glutamate metabolism in Paracoccus denitrificans
Subsystem of Paracoccus_lumpedNitrification_completeMedia (Riemer1818/cattlelyst_models_2021), a genome-scale metabolic model of Paracoccus denitrificans. It holds 16 reactions and 25 genes.
The model file names no subsystems; reactions are grouped by the subsystem or pathway that their identifiers have in BiGG, VMH, KEGG or MetaCyc, so a group may be only a fragment of its pathway.

1. N-Acetyl-L-aspartate amidohydrolase, EC 3.5.1.15
   H2O + N-Acetyl-L-aspartate <=> Acetate + L-Aspartate  (cytosol_0)
   Genes: fig|266.10.peg.806

2. L-Aspartic acid:oxygen oxidoreductase (deaminating), EC 1.4.3.16, 1.4.3.2
   H2O + O2 + L-Aspartate => NH3 + H2O2 + Oxaloacetate  (cytosol_0)
   Genes: fig|266.10.peg.3587

3. L-Aspartate:2-oxoglutarate aminotransferase, EC 2.6.1.1
   2-Oxoglutarate + L-Aspartate <=> L-Glutamate + Oxaloacetate  (cytosol_0)
   Genes: fig|266.10.peg.4176 or fig|266.10.peg.4348 or fig|266.10.peg.4400 or fig|266.10.peg.1806 or fig|266.10.peg.4453 or fig|266.10.peg.3007

4. S 1 pyrroline 5 carboxylate NAD plus oxidoreductase, EC 1.5.1.12
   2 H2O + NAD + 1-Pyrroline-5-carboxylate <=> NADH + L-Glutamate + H+  (cytosol_0)
   Genes: fig|266.10.peg.4395

5. 4-Aminobutanoate:2-oxoglutarate aminotransferase, EC 2.6.1.19
   2-Oxoglutarate + GABA <=> L-Glutamate + 4-Oxobutanoate  (cytosol_0)
   Genes: fig|266.10.peg.3567 or fig|266.10.peg.5118

6. L-Glutamate:ammonia ligase (ADP-forming), EC 6.3.1.2
   ATP + NH3 + L-Glutamate => ADP + Phosphate + L-Glutamine + H+  (cytosol_0)
   Genes: fig|266.10.peg.3618

7. L-Glutamine amidohydrolase, EC 3.5.1.2, 3.5.1.38, 6.3.5.4
   H2O + L-Glutamine => NH3 + L-Glutamate  (cytosol_0)
   Genes: fig|266.10.peg.808 or fig|266.10.peg.4630

8. L-Glutamate:NADP+ oxidoreductase (deaminating), EC 1.4.1.3, 1.4.1.4
   H2O + NADP + L-Glutamate <=> NADPH + NH3 + 2-Oxoglutarate + H+  (cytosol_0)
   Genes: fig|266.10.peg.1942

9. L-Glutamate:NADP+ oxidoreductase (transaminating), EC 1.4.1.13
   NADP + 2 L-Glutamate <=> NADPH + 2-Oxoglutarate + L-Glutamine + H+  (cytosol_0)
   Genes: fig|266.10.peg.1255 and fig|266.10.peg.1253

10. L-aspartate:L-glutamine amido-ligase (AMP-forming), EC 6.3.5.4
   H2O + L-Aspartate + L-Glutamine + ATP => 2 H+ + L-Glutamate + L-Asparagine + PPi + AMP  (cytosol_0)
   Genes: unknown gene

11. L-Asparagine amidohydrolase, EC 3.5.1.1, 3.5.1.38
   H2O + L-Asparagine => NH3 + L-Aspartate  (cytosol_0)
   Genes: fig|266.10.peg.3439 or fig|266.10.peg.343

12. L-Citrulline:L-aspartate ligase (AMP-forming), EC 6.3.4.5
   ATP + L-Aspartate + Citrulline <=> PPi + AMP + 2 H+ + L-Argininosuccinate  (cytosol_0)
   Genes: fig|266.10.peg.1244

13. 2 Nomega L argininosuccinate arginine lyase fumarate forming, EC 4.3.2.1
   L-Argininosuccinate <=> L-Arginine + Fumarate  (cytosol_0)
   Genes: fig|266.10.peg.2702

14. L-Aspartate ammonia-lyase, EC 3.5.1.38, 4.3.1.1
   L-Aspartate <=> NH3 + Fumarate  (cytosol_0)
   Genes: fig|266.10.peg.4399 or fig|266.10.peg.3976

15. Carbon dioxide ammonia ligase ADP forming carbamate phosphorylating, EC 6.3.4.16, 6.3.4.16-
   H2O + 2 ATP + CO2 + NH3 <=> 2 ADP + Phosphate + 3 H+ + Carbamoylphosphate  (cytosol_0)
   Genes: fig|266.10.peg.2811

16. L-Alanine:NAD+ oxidoreductase (deaminating), EC 1.4.1.1
   H2O + NAD + L-Alanine <=> NADH + NH3 + Pyruvate + H+  (cytosol_0)
   Genes: fig|266.10.peg.4086

Genes: fig|266.10.peg.3587, fig|266.10.peg.2702, fig|266.10.peg.806, fig|266.10.peg.4395, fig|266.10.peg.3567, fig|266.10.peg.5118, fig|266.10.peg.3618, fig|266.10.peg.2811, fig|266.10.peg.808, fig|266.10.peg.4630, fig|266.10.peg.1942, fig|266.10.peg.4086, fig|266.10.peg.4176, fig|266.10.peg.4348, fig|266.10.peg.4400, fig|266.10.peg.1806, fig|266.10.peg.4453, fig|266.10.peg.3007, fig|266.10.peg.1244, fig|266.10.peg.1255, fig|266.10.peg.1253, fig|266.10.peg.3439, fig|266.10.peg.343, fig|266.10.peg.4399, fig|266.10.peg.3976